Threonine and Lysine Metabolism in Lactobacillus kullabergensis
Subsystem of Lactobacillus_kullabergensis_Biut2GF (mSoraya/microbial_interactions), a genome-scale metabolic model of Lactobacillus kullabergensis. It holds 9 reactions and 8 genes.
The model file names no subsystems; reactions are grouped by the subsystem or pathway that their identifiers have in BiGG, VMH, KEGG or MetaCyc, so a group may be only a fragment of its pathway.

1. Aspartate-semialdehyde dehydrogenase (ASAD), EC 1.2.1.11
   L-Aspartate 4-semialdehyde + Nicotinamide adenine dinucleotide phosphate + Phosphate ⇌ 4-Phospho-L-aspartate + H+ + Nicotinamide adenine dinucleotide phosphate - reduced  (cytosol)
   Genes: WP_045928782.1

2. Aspartate kinase (ASPK), EC 2.7.2.4
   L-Aspartate + ATP ⇌ 4-Phospho-L-aspartate + ADP  (cytosol)
   Genes: WP_045928789.1

3. Dihydrodipicolinate synthase (DHDPS)
   L-Aspartate 4-semialdehyde + Pyruvate → 2,3-Dihydrodipicolinate + H+ + 2 H2O  (cytosol)
   Genes: WP_045928785.1 or WP_084600367.1

4. Dihydrodipicolinate reductase (NADPH) (DHDPRy), EC 1.3.1.26
   2,3-Dihydrodipicolinate + H+ + Nicotinamide adenine dinucleotide phosphate - reduced → Nicotinamide adenine dinucleotide phosphate + 2,3,4,5-Tetrahydrodipicolinate  (cytosol)
   Genes: WP_045928784.1

5. Tetrahydrodipicolinate succinylase (THDPS), EC 2.3.1.117
   H2O + Succinyl-CoA + 2,3,4,5-Tetrahydrodipicolinate → Coenzyme A + N-Succinyl-2-L-amino-6-oxoheptanedioate  (cytosol)

6. Succinyldiaminopimelate transaminase (SDPTA), EC 2.6.1.17
   2-Oxoglutarate + N-Succinyl-LL-2,6-diaminoheptanedioate ⇌ L-Glutamate + N-Succinyl-2-L-amino-6-oxoheptanedioate  (cytosol)

7. Succinyl-diaminopimelate desuccinylase (SDPDS), EC 3.5.1.18
   H2O + N-Succinyl-LL-2,6-diaminoheptanedioate → LL-2,6-Diaminoheptanedioate + Succinate  (cytosol)
   Genes: WP_045928618.1

8. Diaminopimelate epimerase (DAPE), EC 5.1.1.7
   LL-2,6-Diaminoheptanedioate ⇌ Meso-2,6-Diaminoheptanedioate  (cytosol)
   Genes: WP_045928790.1

9. Diaminopimelate decarboxylase (DAPDC), EC 4.1.1.20
   Meso-2,6-Diaminoheptanedioate + H+ → CO2 + L-Lysine  (cytosol)
   Genes: WP_045928788.1